One subsystem of GCA_010669225.1 (dienerlab/2026_strain_course), a genome-scale metabolic model of an organism or community that the file does not name: 3 reactions and 3 genes.

- H+ + S-Adenosyl-L-methionine -> CO2 + S-Adenosylmethioninamine in the cytosol. S-adenosyl-L-methionine carboxy-lyase [(5-deoxy-5-adenosyl)(3-aminopropyl)methylsulfonium-forming] (EC 4.1.1.50), encoded by CP048627_1_698.
- S-Adenosylmethioninamine + Cadaverine <-> H+ + 5-Methylthioadenosine + Aminopropylcadaverine in the cytosol. S-adenosylmethioninamine:cadaverine 3-aminopropyltransferase (EC 2.5.1.16), encoded by CP048627_1_700.
- H+ + L-Lysine -> CO2 + Cadaverine in the cytosol. L-lysine carboxy-lyase (cadaverine-forming) (EC 4.1.1.18), encoded by CP048627_1_479.

Subsystem: aminopropylcadaverine biosynthesis